Lactobacillus brevis strain D6 (Tjmoutinho/Lactobacillus), a genome-scale metabolic model of Levilactobacillus brevis: subsystems with one or two reactions
The model file names no subsystems; reactions are grouped by the subsystem or pathway that their identifiers have in BiGG, VMH, KEGG or MetaCyc, so a group may be only a fragment of its pathway.

- H2O + Isochorismate -> Pyruvate + 2,3-Dihydroxy-2,3-dihydrobenzoate in the cytosol. Isochorismate pyruvate-hydrolase (EC 3.3.2.1), encoded by 1580__SBML_DOT@SBML_DOT__peg_._28.
Subsystem: Biosynthesis of siderophore group nonribosomal peptides

- S-Ribosylhomocysteine -> Homocysteine + 4-5-dihydroxy-2-3-pentanedione in the cytosol. S-ribosylhomocysteine lyase (EC 4.4.1.21), encoded by 1580__SBML_DOT@SBML_DOT__peg_._2457.
Subsystem: S-adenosyl-L-methionine cycle I

- D-arabino-6-Phospho-hex-3-ulose <-> D-fructose-6-phosphate in the cytosol. D-arabino-hex-3-ulose-6-phosphate isomerase (EC 5.3.1.27), encoded by 1580__SBML_DOT@SBML_DOT__peg_._652 or 1580__SBML_DOT@SBML_DOT__peg_._2675.
- ATP + D-fructose-6-phosphate <-> ADP + H+ + D-fructose-1,6-bisphosphate in the cytosol. ATP:D-fructose-6-phosphate 1-phosphotransferase (EC 2.7.1.11), encoded by 1580__SBML_DOT@SBML_DOT__peg_._264 or 1580__SBML_DOT@SBML_DOT__peg_._718.
Subsystem: Methane metabolism

- D-Arabinose5-phosphate <-> D-Ribulose5-phosphate in the cytosol. D-arabinose-5-phosphate aldose-ketose-isomerase (EC 5.3.1.13), encoded by 1580__SBML_DOT@SBML_DOT__peg_._2731.
Subsystem: superpathway of (Kdo)2-lipid A biosynthesis

- H2O + PPi -> 2 Phosphate + H+ in the cytosol. diphosphate phosphohydrolase (EC 3.6.1.1), encoded by 1580__SBML_DOT@SBML_DOT__peg_._1021.
Subsystem: (aminomethyl)phosphonate degradation

- H2O + N-Acetyl-beta-alanine <-> Acetate + beta-Alanine in the cytosol. N-Acetyl-beta-alanine amidohydrolase (EC 3.5.1.21), encoded by 1580__SBML_DOT@SBML_DOT__peg_._1603.
- L-Aspartate + H+ -> CO2 + beta-Alanine in the cytosol. L-aspartate 1-carboxy-lyase (beta-alanine-forming) (EC 4.1.1.11, 4.1.1.15), encoded by 1580__SBML_DOT@SBML_DOT__peg_._1339 or 1580__SBML_DOT@SBML_DOT__peg_._469.
Subsystem: beta-Alanine metabolism

- CTP + Ciliatine <-> PPi + H+ + CMPciliatine in the cytosol. CTP:ethanolamine-phosphate cytidylyltransferase (EC 2.7.7.14), encoded by 1580__SBML_DOT@SBML_DOT__peg_._136.
Subsystem: Phosphonate and phosphinate metabolism

- D-Mucic acid -> H2O + 5-Dehydro-4-deoxy-D-glucarate in the cytosol. galactarate hydro-lyase (5-dehydro-4-deoxy-D-glucarate-forming) (EC 4.2.1.42), encoded by 1580__SBML_DOT@SBML_DOT__peg_._2334.
- Phosphate + H+ + GDP-L-galactose <-> GDP + L-Galactose 1-phosphate in the cytosol. rxn07493 (EC 2.7.7.-, 2.7.7.69), encoded by 1580__SBML_DOT@SBML_DOT__peg_._1048.
Subsystem: Ascorbate and aldarate metabolism

- NAD + 2-Deoxy-D-gluconate <-> NADH + H+ + 3-Dehydro-2-deoxy-D-gluconate in the cytosol. 2-deoxy-D-gluconate 3-dehydrogenase (EC 1.1.1.125), encoded by 1580__SBML_DOT@SBML_DOT__peg_._1194 or 1580__SBML_DOT@SBML_DOT__peg_._1780.
Subsystem: 2-deoxy-D-glucose 6-phosphate degradation

- H2O + Inositol 1-phosphate -> Phosphate + L-Inositol in the cytosol. 1D-myo-Inositol 1-phosphate phosphohydrolase (EC 3.1.3.25), encoded by 1580__SBML_DOT@SBML_DOT__peg_._2290.
- H2O + Inositol 4-phosphate -> Phosphate + L-Inositol in the cytosol. 1D-myo-Inositol 4-phosphate phosphohydrolase (EC 3.1.3.25), encoded by 1580__SBML_DOT@SBML_DOT__peg_._2290.
Subsystem: Inositol phosphate metabolism

- H2O + NAD + beta-Alanopine <-> NADH + Pyruvate + H+ + beta-Alanine in the cytosol. N-(D-1-carboxyethyl)-beta-alanine:NAD+ oxidoreductase (beta-alanine-forming) (EC 1.5.1.26), encoded by 1580__SBML_DOT@SBML_DOT__peg_._1045.
Subsystem: pyruvate fermentation to opines

- NAD + CoA + Acetaldehyde <-> NADH + Acetyl-CoA + H+ in the cytosol. acetaldehyde:NAD+ oxidoreductase (CoA-acetylating) (EC 1.2.1.10), encoded by 1580__SBML_DOT@SBML_DOT__peg_._1205.
- NAD + 4 H+ + (3S)-3-Hydroxyadipyl-CoA <-> NADH + 3-Oxoadipyl-CoA in the cytosol. (S)-3-hydroxyacyl-CoA:NAD+ oxidoreductase (EC 1.1.1.157, 1.1.1.35), encoded by 1580__SBML_DOT@SBML_DOT__peg_._1567 or 1580__SBML_DOT@SBML_DOT__peg_._1567.
Subsystem: Phenylalanine metabolism

- H2O + 2 H+ + Citrulline <-> CO2 + NH3 + Ornithine in the cytosol. L-Citrulline N5-carbamoyldihydrolase (EC 3.5.1.20), encoded by 1580__SBML_DOT@SBML_DOT__peg_._2543 or 1580__SBML_DOT@SBML_DOT__peg_._405 or 1580__SBML_DOT@SBML_DOT__peg_._885.
Subsystem: L-proline biosynthesis II (from arginine)

- UDP-N-acetyl-D-mannosamine + Undecaprenyl diphospho N-acetyl-glucosamine <-> UDP + N-Acetyl-beta-D-mannosaminyl-1,4-N-acetyl-D- glucosaminyldiphosphoundecaprenol in the cytosol. UDP-N-acetyl-D-mannosamine:N-acetyl-beta-D-glucosaminyldiphosphoundecaprenol beta-1,4-N-acetylmannosaminyltransferase (EC 2.4.1.187), encoded by 1580__SBML_DOT@SBML_DOT__peg_._1605.
Subsystem: poly(ribitol phosphate) wall teichoic acid biosynthesis I (B. subtilis)

- S-Adenosyl-L-methionine + Cycloartenol <-> S-Adenosyl-homocysteine + H+ + 24-Methylenecycloartanol in the cytosol. rxn07312 (EC 2.1.1.41), encoded by 1580__SBML_DOT@SBML_DOT__peg_._1046.
- S-Adenosyl-L-methionine + Zymosterol <-> S-Adenosyl-homocysteine + H+ + Fecosterol in the cytosol. S-Adenosyl-L-methionine:zymosterol C-methyltransferase (EC 2.1.1.41), encoded by 1580__SBML_DOT@SBML_DOT__peg_._1046.
Subsystem: Steroid biosynthesis

- 2 Sucrose <-> D-Glucose + 1F-beta-D-Fructosylsucrose in the cytosol. sucrose:sucrose 1'-beta-D-fructosyltransferase (EC 2.4.1.99), encoded by 1580__SBML_DOT@SBML_DOT__peg_._1606 or 1580__SBML_DOT@SBML_DOT__peg_._2324.
Subsystem: fructan biosynthesis

- Glycerol [cytosol] <-> Glycerol [extracellular]. glycerol transport in/out via diffusion reversible, encoded by 1580__SBML_DOT@SBML_DOT__peg_._1657 or 1580__SBML_DOT@SBML_DOT__peg_._1763 or 1580__SBML_DOT@SBML_DOT__peg_._363.
Subsystem: glycerol degradation I

- ATP + Dephospho-CoA <-> Adenine + 2'-(5''-triphosphoribosyl)-3'-dephospho-CoA in the cytosol. ATP:3'-dephospho-CoA 5-triphosphoribosyltransferase (EC 2.4.2.52, 2.7.8.25), encoded by 1580__SBML_DOT@SBML_DOT__peg_._1805.
Subsystem: citrate lyase activation

- L-Arginine + Glyceraldehyde3-phosphate <-> Phosphate + H+ + L-N2-(2-Carboxyethyl)arginine in the cytosol. rxn03762 (EC 2.5.1.66), encoded by 1580__SBML_DOT@SBML_DOT__peg_._1335 or 1580__SBML_DOT@SBML_DOT__peg_._1815.
Subsystem: Clavulanic acid biosynthesis

- NADP + 3-Hydroxybutanoyl-CoA <-> NADPH + 2 H+ + Acetoacetyl-CoA in the cytosol. (S)-3-Hydroxybutanoyl-CoA:NADP+ oxidoreductase (EC 1.1.1.157, 1.1.1.36), encoded by 1580__SBML_DOT@SBML_DOT__peg_._1567.
Subsystem: acetyl-CoA fermentation to butanoate II

- H2O + Acetyl-CoA + Acetoacetyl-CoA -> CoA + H+ + HMG-CoA in the cytosol. acetyl-CoA:acetoacetyl-CoA C-acetyltransferase (thioester-hydrolysing, carboxymethyl-forming) (EC 2.3.3.10, 4.1.3.5), encoded by 1580__SBML_DOT@SBML_DOT__peg_._639.
Subsystem: Synthesis and degradation of ketone bodies

- D-Glucose [extracellular] + H+ [extracellular] <-> D-Glucose [cytosol] + H+ [cytosol]. D-glucose transport in via proton symport, encoded by 1580__SBML_DOT@SBML_DOT__peg_._332.
Subsystem: 1,3-propanediol biosynthesis (engineered)

- 2 GSH + 15(S)-HPETE <-> H2O + Oxidized glutathione + 15(S)-HETE in the cytosol. Glutathione: 15-HPETE oxidoreductase (EC 1.11.1.9), encoded by 1580__SBML_DOT@SBML_DOT__peg_._2585.
- 2 GSH + 5(S)-HPETE <-> H2O + Oxidized glutathione + 5-HETE in the cytosol. Glutathione: 5-HPETE oxidoreductase (EC 1.11.1.9), encoded by 1580__SBML_DOT@SBML_DOT__peg_._2585.
Subsystem: Arachidonic acid metabolism

- CMP + 2 H+ + Plasmenylethanolamine <-> CDPethanolamine + 1-Alkenyl-2-acylglycerol in the cytosol. rxn07261 (EC 2.7.8.1), encoded by 1580__SBML_DOT@SBML_DOT__peg_._198.
- CDPethanolamine + 1-Alkyl-2-acylglycerol <-> CMP + 2 H+ + 1-Alkyl-2-acylglycerophosphoethanolamine in the cytosol. CDPethanolamine:1-alkyl-2-acylglycerol ethanolaminephosphotransferase (EC 2.7.8.1), encoded by 1580__SBML_DOT@SBML_DOT__peg_._198.
Subsystem: Ether lipid metabolism

- ATP + Lipoate <-> PPi + Lipoyl-AMP in the cytosol. ATP:lipoate adenylyltransferase (EC 2.7.7.63), encoded by 1580__SBML_DOT@SBML_DOT__peg_._2529 or 1580__SBML_DOT@SBML_DOT__peg_._2678 or 1580__SBML_DOT@SBML_DOT__peg_._773.
Subsystem: Lipoic acid metabolism

- UDP-galactose + Undecaprenylphosphate <-> UMP + alpha-D-Galactosyl-diphosphoundecaprenol in the cytosol. UDP galactose:undecaprenyl-phosphate galactose phosphotransferase (EC 2.7.8.6), encoded by 1580__SBML_DOT@SBML_DOT__peg_._2038.
Subsystem: succinoglycan biosynthesis

- H+ + Selenophosphate + L-Seryl-tRNA(Sec) <-> Phosphate + L-Selenocysteinyl-tRNA(Sec) in the cytosol. selenophosphate:L-seryl-tRNASec selenium transferase (EC 2.9.1.1), encoded by 1580__SBML_DOT@SBML_DOT__peg_._1496 or 1580__SBML_DOT@SBML_DOT__peg_._2523.
Subsystem: Selenocompound metabolism

- 2-Oxo-6-aminocaproate -> H2O + H+ + delta1-Piperideine-2-carboxylate in the cytosol. 6-Amino-2-oxohexanoate cyclation, no gene assigned.
- H2O + NADP + Lysopine <-> NADPH + Pyruvate + L-Lysine + H+ in the cytosol. N2-(D-1-carboxylethyl)-L-lysine:NADP+ oxidoreductase (L-lysine-forming) (EC 1.5.1.16), encoded by 1580__SBML_DOT@SBML_DOT__peg_._1602.
Subsystem: Lysine degradation

- NAD + trans-3-Chloro-2-propene-1-ol <-> NADH + H+ + 3-Chloroallyl aldehyde in the cytosol. trans-3-Chloro-2-propene-1-ol:NAD+ oxidoreductase (EC 1.1.1.1), encoded by 1580__SBML_DOT@SBML_DOT__peg_._1205 or 1580__SBML_DOT@SBML_DOT__peg_._126 or 1580__SBML_DOT@SBML_DOT__peg_._1732 or 1580__SBML_DOT@SBML_DOT__peg_._959.
- NAD + cis-3-Chloro-2-propene-1-ol <-> NADH + H+ + cis-3-Chloroallyl aldehyde in the cytosol. cis-3-Chloro-2-propene-1-ol:NAD+ oxidoreductase (EC 1.1.1.1), encoded by 1580__SBML_DOT@SBML_DOT__peg_._1205 or 1580__SBML_DOT@SBML_DOT__peg_._126 or 1580__SBML_DOT@SBML_DOT__peg_._1732 or 1580__SBML_DOT@SBML_DOT__peg_._959.
Subsystem: Chloroalkane and chloroalkene degradation

- S-Adenosyl-L-methionine + Apigenin <-> S-Adenosyl-homocysteine + H+ + Acacetin in the cytosol. S-Adenosyl-L-methionine:5,7,4'-trihydroxyflavone 4'-O-methyltransferase (EC 2.1.1.75), encoded by 1580__SBML_DOT@SBML_DOT__peg_._1246 or 1580__SBML_DOT@SBML_DOT__peg_._1936.
Subsystem: Flavone and flavonol biosynthesis

- Isopentenyldiphosphate + Farnesyldiphosphate -> PPi + H+ + trans,trans,cis-Geranylgeranyl diphosphate in the cytosol. Farnesyl diphosphate:Isopentenyl diphosphate farnesyl cistransferase (EC 2.5.1.-), encoded by 1580__SBML_DOT@SBML_DOT__peg_._621.
Subsystem: rubber biosynthesis

- H2O + NADP + Nitrite <-> NADPH + H+ + Nitrate in the cytosol. nitrite:NADP+ oxidoreductase (EC 1.7.1.2, 1.7.1.3), encoded by 1580__SBML_DOT@SBML_DOT__peg_._1386.
Subsystem: Nitrogen metabolism

- DMAPP + Leachianone G <-> PPi + H+ + Sophoraflavanone G in the cytosol. dimethylallyl-diphosphate:leachianone-G 2''-dimethylallyltransferase (EC 2.5.1.71), encoded by 1580__SBML_DOT@SBML_DOT__peg_._99.
- DMAPP + Naringenin <-> PPi + H+ + Flavaprenin in the cytosol. dimethylallyl-diphosphate:naringenin 8-dimethylallyltransferase (EC 2.5.1.70), encoded by 1580__SBML_DOT@SBML_DOT__peg_._1413.
Subsystem: sophoraflavanone G biosynthesis

- NAD + (2-Naphthyl)methanol <-> NADH + H+ + 2-Naphthaldehyde in the cytosol. (2-naphthyl)methanol:NAD+ oxidoreductase (EC 1.1.1.1), encoded by 1580__SBML_DOT@SBML_DOT__peg_._1205 or 1580__SBML_DOT@SBML_DOT__peg_._126 or 1580__SBML_DOT@SBML_DOT__peg_._1732 or 1580__SBML_DOT@SBML_DOT__peg_._959.
- NAD + 1-Naphthalenemethanol <-> NADH + H+ + 1-Naphthaldehyde in the cytosol. 1-hydroxymethylnaphthalene:NAD+ oxidoreductase (EC 1.1.1.1), encoded by 1580__SBML_DOT@SBML_DOT__peg_._1205 or 1580__SBML_DOT@SBML_DOT__peg_._126 or 1580__SBML_DOT@SBML_DOT__peg_._1732 or 1580__SBML_DOT@SBML_DOT__peg_._959.
Subsystem: Naphthalene degradation

- NAD + 6-Phospho-D-gluconate <-> NADH + CO2 + D-Ribulose5-phosphate in the cytosol. rxn11040 (EC 1.1.1.343, 1.1.1.44), encoded by 1580__SBML_DOT@SBML_DOT__peg_._1180 or 1580__SBML_DOT@SBML_DOT__peg_._2714.
Subsystem: heterolactic fermentation

- ADP [cytosol] + Phosphate [cytosol] + 4 H+ [extracellular] <-> H2O [cytosol] + ATP [cytosol] + 3 H+ [cytosol]. F(1)-ATPase (EC 3.6.3.14, 7.1.2.2), encoded by 1580__SBML_DOT@SBML_DOT__peg_._1809 and 1580__SBML_DOT@SBML_DOT__peg_._1810 and 1580__SBML_DOT@SBML_DOT__peg_._1811 and 1580__SBML_DOT@SBML_DOT__peg_._1812 and 1580__SBML_DOT@SBML_DOT__peg_._1813.
Subsystem: ATP biosynthesis

- Phosphate + D-fructose-6-phosphate -> H2O + Acetylphosphate + D-Erythrose4-phosphate in the cytosol. D-fructose-6-phosphate D-erythrose-4-phosphate-lyase (adding phosphate; acetyl-phosphate-forming) (EC 4.1.2.22), encoded by 1580__SBML_DOT@SBML_DOT__peg_._689.
- D-fructose-6-phosphate + Glyceraldehyde3-phosphate <-> D-Xylulose5-phosphate + D-Erythrose4-phosphate in the cytosol. D-Fructose 6-phosphate:D-glyceraldehyde-3-phosphate glycolaldehyde transferase (EC 2.2.1.1), encoded by 1580__SBML_DOT@SBML_DOT__peg_._2308.
Subsystem: Carbon fixation in photosynthetic organisms

- L-Alanine <-> D-Alanine in the cytosol. alanine racemase (EC 5.1.1.1), encoded by 1580__SBML_DOT@SBML_DOT__peg_._1320 or 1580__SBML_DOT@SBML_DOT__peg_._243.
- ATP + 2 D-Alanine -> ADP + Phosphate + H+ + Ala-Ala in the cytosol. D-AlanineD-Alanine ligase (ADP-forming) (EC 6.3.2.4), no gene assigned.
Subsystem: D-Alanine metabolism

- CTP + KDO -> PPi + H+ + CMP-KDO in the cytosol. CTP:3-deoxy-D-manno-octulosonate cytidylyltransferase (EC 2.7.7.38), encoded by 1580__SBML_DOT@SBML_DOT__peg_._620.
Subsystem: Lipopolysaccharide biosynthesis

- D-Lactate + Ubiquinone-8 -> Pyruvate + Ubiquinol-8 in the cytosol. D-lactate dehydrogenase (EC 1.1.-.-, 1.1.2.4, 1.1.5.-), encoded by 1580__SBML_DOT@SBML_DOT__peg_._2657 or 1580__SBML_DOT@SBML_DOT__peg_._628.
Subsystem: superpathway of methylglyoxal degradation

- NADH + H+ + Ubiquinone-8 -> NAD + Ubiquinol-8 in the cytosol. dihydronicotinamide adenine dinucleotide-coenzyme Q reductase (EC 1.6.5.2, 1.6.5.3, 1.6.5.9), encoded by 1580__SBML_DOT@SBML_DOT__peg_._1786.
Subsystem: aerobic respiration I (cytochrome c)

- H2O + 2'-Hydroxybiphenyl-2-sulfinate <-> Sulfite + 2-Biphenylol in the cytosol. 2'-hydroxybiphenyl-2-sulfinate sulfohydrolase (EC 3.13.1.3), encoded by 1580__SBML_DOT@SBML_DOT__peg_._482.
Subsystem: dibenzothiophene desulfurization

- H2O + 3-Ketolactose <-> beta-D-Glucose + 3-Keto-beta-D-galactose in the cytosol. 3-Ketolactose galactohydrolase (EC 3.2.1.23), encoded by 1580__SBML_DOT@SBML_DOT__peg_._2515 or 1580__SBML_DOT@SBML_DOT__peg_._2516 or 1580__SBML_DOT@SBML_DOT__peg_._2517.
Subsystem: lactose degradation II

- NAD + CoA + H+ + 2-Oxoadipate <-> NADH + CO2 + Glutaryl-CoA in the cytosol. 2-oxoadipate dehydrogenase complex (EC 1.2.4.2, 1.8.1.4, 2.3.1.61), encoded by 1580__SBML_DOT@SBML_DOT__peg_._2189.
Subsystem: Tryptophan metabolism

- NAD + 3-Hydroxy-5-methylhex-4-enoyl-CoA <-> NADH + H+ + 5-Methyl-3-oxo-4-hexenoyl-CoA in the cytosol. 3-hydroxy-5-methylhex-4-enoyl-CoA:NAD+ oxidoreductase (EC 1.1.1.35), encoded by 1580__SBML_DOT@SBML_DOT__peg_._1567.
Subsystem: Geraniol degradation

- NAD + (Hydroxymethylphenyl)succinyl-CoA <-> NADH + H+ + Benzoylsuccinyl-CoA in the cytosol. (3S)-3-Hydroxyacyl-CoA:NAD+ oxidoreductase (EC 1.1.1.35), encoded by 1580__SBML_DOT@SBML_DOT__peg_._1567.
Subsystem: Toluene degradation

- Violaxanthin <-> Neoxanthin in the cytosol. violaxanthin-neoxanthin isomerase (epoxide-opening) (EC 5.3.99.9), encoded by 1580__SBML_DOT@SBML_DOT__peg_._1240 or 1580__SBML_DOT@SBML_DOT__peg_._1590.
- 9'-cis-Neoxanthin <-> 9-cis-Violaxanthin in the cytosol. violaxanthin-neoxanthin isomerase (epoxide-opening) (EC 5.3.99.9), encoded by 1580__SBML_DOT@SBML_DOT__peg_._1240 or 1580__SBML_DOT@SBML_DOT__peg_._1590.
Subsystem: Carotenoid biosynthesis

- (Z)-Phenylacetaldehyde oxime <-> H2O + Benzyl cyanide in the cytosol. (Z)-phenylacetaldehyde-oxime hydro-lyase (EC 4.99.1.7), encoded by 1580__SBML_DOT@SBML_DOT__peg_._1320.
Subsystem: Cyanoamino acid metabolism

- Isopentenyldiphosphate + Geranylgeranyl diphosphate -> PPi + H+ + pendp in the cytosol. geranylgeranyl-diphosphate:isopentenyl-diphosphate transtransferase (EC 2.5.1.81), encoded by 1580__SBML_DOT@SBML_DOT__peg_._1414.
Subsystem: ophiobolin F biosynthesis

- NADH + H+ + Chloral hydrate <-> H2O + NAD + Trichloroethanol in the cytosol. Trichloroethanol:NAD+ oxidoreductase (EC 1.1.1.1), encoded by 1580__SBML_DOT@SBML_DOT__peg_._1205 or 1580__SBML_DOT@SBML_DOT__peg_._126 or 1580__SBML_DOT@SBML_DOT__peg_._1732 or 1580__SBML_DOT@SBML_DOT__peg_._959.
Subsystem: Metabolism of xenobiotics by cytochrome P450

- CMP-N-acetylneuraminate + GM3 <-> CMP + H+ + GD3 in the cytosol. CMP-N-acetylneuraminate:alpha-N-acetylneuraminyl-2,3-beta-D-galactoside alpha-2,8-N-acetylneuraminyltransferase (EC 2.4.99.8), encoded by 1580__SBML_DOT@SBML_DOT__peg_._82.
- H2O + GM1 <-> Galactose + GM2 in the cytosol. D-Galactosyl-N-acetyl-D-galactosaminyl-(N-acetylneuraminyl)-D- galactosyl-D-glucosylceramide galactohydrolase (EC 3.2.1.23), encoded by 1580__SBML_DOT@SBML_DOT__peg_._2515 or 1580__SBML_DOT@SBML_DOT__peg_._2516 or 1580__SBML_DOT@SBML_DOT__peg_._2517.
Subsystem: Glycosphingolipid biosynthesis - ganglio series

- NAD + CoA + 2-Oxoglutarate <-> NADH + CO2 + Succinyl-CoA in the cytosol. 2-Oxoglutarate dehydrogenase complex (EC 1.2.1.M9, 1.2.4.2, 1.8.1.4), encoded by 1580__SBML_DOT@SBML_DOT__peg_._2189.
Subsystem: superpathway of cytosolic glycolysis (plants), pyruvate dehydrogenase and TCA cycle

- H2O + H+ + 5'-Deoxy-5-fluorocytidine <-> NH3 + Doxifluridine in the cytosol. 5'-deoxy-5-fluorocytidine aminohydrolase (EC 3.5.4.5), encoded by 1580__SBML_DOT@SBML_DOT__peg_._85.
Subsystem: Drug metabolism - other enzymes

- CO2 + 2-Oxobutyrate <-> H+ + Methyloxaloacetate in the cytosol. methyloxaloacetate carboxy-lyase (2-oxobutanoate-forming) (EC 4.1.1.3), encoded by 1580__SBML_DOT@SBML_DOT__peg_._970.
Subsystem: C5-Branched dibasic acid metabolism

- O2 + 2 p-hydroxyphenylpyruvate <-> 2 CO2 + 2 4-Hydroxyphenylacetate in the cytosol. 4-Hydroxyphenylpyruvate:oxygen oxidoreductase (decarboxylating) (EC 1.2.3.13), encoded by 1580__SBML_DOT@SBML_DOT__peg_._891.
- NAD + 3,4-Dihydroxyphenylethyleneglycol <-> NADH + H+ + 3,4-Dihydroxymandelaldehyde in the cytosol. 3,4-Dihydroxyphenylethyleneglycol:NAD+ oxidoreductase (EC 1.1.1.1), encoded by 1580__SBML_DOT@SBML_DOT__peg_._1205 or 1580__SBML_DOT@SBML_DOT__peg_._126 or 1580__SBML_DOT@SBML_DOT__peg_._1732 or 1580__SBML_DOT@SBML_DOT__peg_._959.
Subsystem: Tyrosine metabolism

- ATP + Sedoheptulose7-phosphate <-> ADP + H+ + Sedoheptulose 1,7-bisphosphate in the cytosol. ATP:Sedoheptulose 7-phosphate 1-phosphotransferase (EC 2.7.1.11), encoded by 1580__SBML_DOT@SBML_DOT__peg_._264 or 1580__SBML_DOT@SBML_DOT__peg_._718.
Subsystem: sedoheptulose bisphosphate bypass

- NADP + D-glucose-6-phosphate <-> NADPH + H+ + 6-phospho-D-glucono-1-5-lactone in the cytosol. D-glucose-6-phosphate:NADP+ 1-oxidoreductase (EC 1.1.1.363, 1.1.1.49), encoded by 1580__SBML_DOT@SBML_DOT__peg_._1183.
Subsystem: pentose phosphate pathway (oxidative branch) I

- ATP + L-Glutamate + Dihydropteroate -> ADP + Phosphate + H+ + Dihydrofolate in the cytosol. 7,8-dihydropteroate:L-glutamate ligase (ADP-forming) (EC 6.3.2.12, 6.3.2.17), encoded by 1580__SBML_DOT@SBML_DOT__peg_._1839 and 1580__SBML_DOT@SBML_DOT__peg_._1839.
- ATP + L-Glutamate + Tetrahydrofolate -> ADP + Phosphate + H+ + THF-L-glutamate in the cytosol. Tetrahydrofolate:L-glutamate gamma-ligase (ADP-forming) (EC 6.3.2.17), encoded by 1580__SBML_DOT@SBML_DOT__peg_._1839 and 1580__SBML_DOT@SBML_DOT__peg_._1839.
Subsystem: Folate biosynthesis

- NAD + CoA + Propanal <-> NADH + H+ + Propionyl-CoA in the cytosol. propanal:NAD+ oxidoreductase (CoA-acylating) (EC 1.2.1.-, 1.2.1.87), encoded by 1580__SBML_DOT@SBML_DOT__peg_._347.
Subsystem: Xylene degradation

- D-Arabinonate <-> H2O + 2-Dehydro-3-deoxy-D-xylonate in the cytosol. D-Arabinonate hydro-lyase (EC 4.2.1.5), encoded by 1580__SBML_DOT@SBML_DOT__peg_._924.
Subsystem: superpathway of pentose and pentitol degradation

- NAD + CoA + 4MOP -> NADH + CO2 + Isovaleryl-CoA in the cytosol. 4-methyl-2-oxopentanoate:NAD+ oxidoreductase (CoA-mehtylpropanoylating) (EC 1.2.1.25), no gene assigned.
Subsystem: L-leucine degradation I

- H2O + NAD + L-Isoleucine -> NADH + NH3 + H+ + 3MOP in the cytosol. L-Isoleucine:NAD+ oxidoreductase(deaminating) (EC 1.4.1.9), no gene assigned.
Subsystem: Valine, leucine and isoleucine biosynthesis

- 1-4-Dihydroxy-2-naphthoate + Farnesylfarnesylgeraniol -> CO2 + PPi + 2-Demethylmenaquinol 8 in the cytosol. 1,4-dihydroxy-2-naphthoate octaprenyltransferase (EC 2.5.1.74), no gene assigned.
- S-Adenosyl-L-methionine + 2-Demethylmenaquinol 8 -> S-Adenosyl-homocysteine + H+ + Menaquinol 8 in the cytosol. S-adenosylmethione:2-demthylmenaquinole methyltransferase (menaquinone 8) (EC 2.1.1.163), no gene assigned.
Subsystem: superpathway of chorismate metabolism

- UDP-N-acetylglucosamine + Undecaprenylphosphate -> UMP + Undecaprenyl diphospho N-acetyl-glucosamine in the cytosol. UDP-N-acetyl-D-glucosamine:undecaprenyl-phosphate N-acetyl-D-glucosamine phosphotransferase (EC 2.7.8.33), no gene assigned.
Subsystem: enterobacterial common antigen biosynthesis

- NAD + CoA + 3MOP -> NADH + CO2 + 2-Methylbutyryl-CoA in the cytosol. (S)-3-methyl-2-oxopentanoate:NAD+ 2-oxidoreductase (CoA-methylbutanoylating) (EC 1.2.1.-, 1.2.1.25), no gene assigned.
Subsystem: L-isoleucine degradation I